Generated by homology with MetaCyc database (JunGeng/Microbiota-D3): formate assimilation into 5,10-methylenetetrahydrofolate
Organism: Streptococcus gallolyticus subsp. gallolyticus DSM 16831
3 reactions and 2 genes.

- ATP + formate + H4PteGlun ⇌ ADP + FORMYL-THF-GLU-N + phosphate in the system. formate--tetrahydrofolate ligase;formate:tetrahydrofolate ligase;formyltetrahydrofolate synthetase;formate:tetrahydropteroylpolyglutamate ligase;formate-tetrahydrofolate ligase (EC 6.3.4.3), encoded by FOC63_RS09885.
- 5-10-METHENYL-THF-GLU-N + H2O ⇌ FORMYL-THF-GLU-N + H+ in the system. methenyl tetrahydrofolate cyclohydrolase;methenyltetrahydrofolate cyclohydrolase;5,10-methenyltetrahydrofolate 5-hydrolase (decyclizing);5,10-methenyl-tetrahydropteroyl-[gamma-Glu] 5-hydrolase (decyclizing) (EC 3.5.4.9), encoded by WP_012961632.1.
- (-)CH2H4folate + NADP+ ⇌ 5-10-METHENYL-THF-GLU-N + NADPH in the system. NADP-dependent methylene tetrahydrofolate dehydrogenase;NADP+-dependent methylenetetrahydrofolate dehydrogenase;NADP-dependent methylenetetrahydrofolate dehydrogenase;5,10-methylenetetrahydrofolate:NADP+ oxidoreductase (EC 1.5.1.5), encoded by WP_012961632.1.